Pentose and glucuronate interconversions in Lacticaseibacillus rhamnosus
Subsystem of Lactobacillus rhamnosus strain AMC143 (Tjmoutinho/Lactobacillus), a genome-scale metabolic model of Lacticaseibacillus rhamnosus. It holds 17 reactions and 20 genes.
The model file names no subsystems; reactions are grouped by the subsystem or pathway that their identifiers have in BiGG, VMH, KEGG or MetaCyc, so a group may be only a fragment of its pathway.

1. L-ribulose-5-phosphate 4-epimerase (rxn04082_c), EC 5.1.3.4
   L-ribulose-5-phosphate ⇌ D-Xylulose5-phosphate  (cytosol)
   Genes: 47715_._245_._peg_._2837

2. ATP:D-xylulose 5-phosphotransferase (rxn01199_c), EC 2.7.1.17
   ATP + D-Lyxulose ⇌ ADP + H+ + D-Xylulose5-phosphate  (cytosol)
   Genes: 47715_._245_._peg_._2866

3. ATP:D-ribulose 5-phosphotransferase (rxn01114_c), EC 2.7.1.16, 2.7.1.47
   ATP + D-Ribulose ⇌ ADP + H+ + D-Ribulose5-phosphate  (cytosol)
   Genes: 47715_._245_._peg_._3116

4. D-xylose aldose-ketose-isomerase (rxn01044_c), EC 5.3.1.5
   Xylose ⇌ D-Lyxulose  (cytosol)
   Genes: 47715_._245_._peg_._2184 or 47715_._245_._peg_._2257

5. UTP:alpha-D-glucose-1-phosphate uridylyltransferase (rxn00213_c), EC 2.7.7.9
   UTP + Glucose-1-phosphate ⇌ PPi + UDP-glucose  (cytosol)
   Genes: 47715_._245_._peg_._2147 or 47715_._245_._peg_._2148 or 47715_._245_._peg_._2149

6. ATP:3-dehydro-L-gulonate 6-phosphotransferase (rxn04930_c), EC 2.7.1.53
   ATP + 3-Dehydro-L-gulonate ⇌ ADP + H+ + 3-keto-L-gulonate-6-phosphate  (cytosol)
   Genes: 47715_._245_._peg_._484

7. D-Galacturonate aldose-ketose-isomerase (rxn01457_c), EC 5.3.1.12
   D-Galacturonate ⇌ D-Tagaturonate  (cytosol)
   Genes: 47715_._245_._peg_._672

8. ATP:L-xylulose 1-phosphotransferase (rxn01390_c), EC 2.7.1.5
   ATP + L-Lyxulose ⇌ ADP + H+ + L-Xylulose 1-phosphate  (cytosol)
   Genes: (47715_._245_._peg_._2993 or 47715_._245_._peg_._2998) or 47715_._245_._peg_._484

9. L-xylulose 1-phosphate glycolaldehyde-lyase (glycerone-phosphate-forming) (rxn01308_c), EC 4.1.2.19
   L-Xylulose 1-phosphate ⇌ Glycerone-phosphate + Glycolaldehyde  (cytosol)
   Genes: 47715_._245_._peg_._2556

10. L-ribulose-5-phosphate 3-epimerase (rxn02321_c), EC 5.-.-.-, 5.1.3.1, 5.1.3.22
   L-ribulose-5-phosphate ⇌ L-Xylulose 5-phosphate  (cytosol)
   Genes: 47715_._245_._peg_._1621 or 47715_._245_._peg_._3507

11. ATP:L-xylulose 5-phosphotransferase (rxn01389_c), EC 2.7.1.53
   ATP + L-Lyxulose ⇌ ADP + H+ + L-Xylulose 5-phosphate  (cytosol)
   Genes: 47715_._245_._peg_._484

12. D-Mannonate:NAD+ 5-oxidoreductase (rxn01775_c), EC 1.1.1.57
   NAD + D-Mannonate ⇌ NADH + H+ + D-Fructuronate  (cytosol)
   Genes: 47715_._245_._peg_._674

13. D-glucuronate aldose-ketose-isomerase (rxn01080_c), EC 5.3.1.12
   Glucuronate ⇌ D-Fructuronate  (cytosol)
   Genes: 47715_._245_._peg_._672

14. L-Arabitol:NADP+ 1-oxidoreductase (rxn01291_c), EC 1.1.1.21
   NADP + L-Lyxitol ⇌ NADPH + H+ + L-Arabinose  (cytosol)
   Genes: 47715_._245_._peg_._2617

15. L-Arabinose aldose-ketose-isomerase (rxn01292_c), EC 5.3.1.4
   L-Arabinose ⇌ L-Ribulose  (cytosol)
   Genes: 47715_._245_._peg_._3076

16. D-mannonate hydro-lyase (rxn03885_c), EC 4.2.1.8
   D-Mannonate → H2O + 2-keto-3-deoxygluconate  (cytosol)
   Genes: 47715_._245_._peg_._673

17. 2-Dehydro-3-deoxy-D-gluconate:NAD+ 5-oxidoreductase (rxn01124_c), EC 1.1.1.125, 1.1.1.127
   NAD + 2-keto-3-deoxygluconate ⇌ NADH + H+ + 2,5-Diketo-3-deoxy-D-gluconate  (cytosol)
   Genes: 47715_._245_._peg_._3022 or 47715_._245_._peg_._3022

Genes: 47715_._245_._peg_._2866, 47715_._245_._peg_._2837, 47715_._245_._peg_._3116, 47715_._245_._peg_._3076, 47715_._245_._peg_._2184, 47715_._245_._peg_._2257, 47715_._245_._peg_._2147, 47715_._245_._peg_._2148, 47715_._245_._peg_._2149, 47715_._245_._peg_._3022, 47715_._245_._peg_._484, 47715_._245_._peg_._672, 47715_._245_._peg_._2993, 47715_._245_._peg_._2998, 47715_._245_._peg_._1621, 47715_._245_._peg_._3507, 47715_._245_._peg_._674, 47715_._245_._peg_._2617, 47715_._245_._peg_._673, 47715_._245_._peg_._2556